Lysine biosynthesis in Brevibacillus laterosporus LMG 15441
Subsystem of KBase model GCF_000219535.2, a genome-scale metabolic model of Brevibacillus laterosporus LMG 15441. It holds 9 reactions and 5 genes.
The model file names no subsystems; reactions are grouped by the subsystem or pathway that their identifiers have in BiGG, VMH, KEGG or MetaCyc, so a group may be only a fragment of its pathway.

1. rxn03012 (rxn03012_c0), EC 3.5.99.-
   L-2-Amino-6-oxopimelate => H2O + H+ + tetrahydrodipicolinate  (cytosol)

2. Acetyl-CoA:L-2,3,4,5-tetrahydrodipicolinate N2-acetyltransferase (rxn03030_c0), EC 2.3.1.89
   H2O + Acetyl-CoA + tetrahydrodipicolinate <=> CoA + L-2-Acetamido-6-oxopimelate  (cytosol)
   Genes: BRLA_RS17210

3. Acetyl-L,L-diaminopimelate aminotransferase (rxn03086_c0), EC 2.6.1.-
   L-Glutamate + L-2-Acetamido-6-oxopimelate => 2-Oxoglutarate + N-acetyl-LL-2,6-diaminopimelate  (cytosol)

4. N6-Acetyl-LL-2,6-diaminoheptanedioate amidohydrolase (rxn01972_c0), EC 3.5.1.47
   H2O + N-acetyl-LL-2,6-diaminopimelate <=> Acetate + LL-2,6-Diaminopimelate  (cytosol)
   Genes: BRLA_RS17200

5. LL-2,6-Diaminoheptanedioate 2-epimerase (rxn01974_c0), EC 5.1.1.7
   LL-2,6-Diaminopimelate <=> meso-2,6-Diaminopimelate  (cytosol)
   Genes: BRLA_RS18700

6. UDP-N-acetylmuramoyl-L-alanyl-D-glutamate:(L)-meso-2,6-diaminoheptanedioate gamma-ligase (ADP-forming) (rxn02011_c0), EC 6.3.2.13
   ATP + meso-2,6-Diaminopimelate + UDP-N-acetylmuramoyl-L-alanyl-D-glutamate => ADP + Phosphate + H+ + UDP-N-acetylmuramoyl-L-alanyl-D-gamma-glutamyl-meso-2-6-diaminopimelate  (cytosol)
   Genes: BRLA_RS16885

7. UDP-N-acetylmuramoyl-L-alanyl-D-glutamyl-meso-2,6-diaminoheptanedioate:D-alanyl-D-alanine ligase(ADP-forming) (rxn03164_c0), EC 6.3.2.10, 6.3.2.15
   ATP + Ala-Ala + UDP-N-acetylmuramoyl-L-alanyl-D-gamma-glutamyl-meso-2-6-diaminopimelate => ADP + Phosphate + H+ + UDP-N-acetylmuramoyl-L-alanyl-D-glutamyl-6-carboxy-L-lysyl-D-alanyl- D-alanine  (cytosol)

8. meso-2,6-diaminoheptanedioate carboxy-lyase (L-lysine-forming) (rxn00313_c0), EC 4.1.1.20
   H+ + meso-2,6-Diaminopimelate => CO2 + L-Lysine  (cytosol)
   Genes: BRLA_RS08630

9. 2,3,4,5-Tetrahydrodipicolinate:NADP+ oxidoreductase (rxn02929_c0), EC 1.3.1.26
   NADPH + H+ + Dihydrodipicolinate => NADP + tetrahydrodipicolinate  (cytosol)